Pentose phosphate pathway in Rickettsia prowazekii str. RpGvF24
Subsystem of Path2Models BMID000000140809, a genome-scale metabolic model of Rickettsia prowazekii str. RpGvF24. It holds 1 reaction and 1 gene.
The model assigns no subsystems; reactions are grouped by the KEGG pathway of their KEGG reaction, so a group may be only a fragment of its pathway. Arrows are two-way because the pipeline did not curate directions.

1. D-ribose-5-phosphate aldose-ketose-isomerase, EC 5.3.1.20, 5.3.1.6
   D-ribulose 5-phosphate(2-) ⇌ D-ribose 5-phosphate  (intracellular)
   Genes: MA7_01450
   KEGG R01056